One subsystem of P3_B12 (Mvgnu/glyclact), a genome-scale metabolic model of an organism or community that the file does not name: 21 reactions and 35 genes.
The model file names no subsystems; reactions are grouped by the subsystem or pathway that their identifiers have in BiGG, VMH, KEGG or MetaCyc, so a group may be only a fragment of its pathway.

reaction | equation | compartment | EC | gene rule | PMID
Alcohol dehydrogenase (ethanol, NADP) | Ethanol + NADP+ <=> Acetaldehyde + H+ + NADPH | cytosol | 1.1.1.1, 1.1.1.184, 1.1.1.2, 1.1.1.21, 1.1.1.71 | FGFGBCHD_01618 | -
Enolase | D-Glycerate 2-phosphate <=> H2O + Phosphoenolpyruvate | cytosol | 4.2.1.11 | FGFGBCHD_00293 or FGFGBCHD_01945 | -
Pyruvate kinase | ADP + H+ + Phosphoenolpyruvate => ATP + Pyruvate | cytosol | 2.7.1.40 | FGFGBCHD_01173 | -
L-lactate dehydrogenase | L-Lactate + NAD+ <=> H+ + NADH + Pyruvate | cytosol | 1.1.1.27 | FGFGBCHD_00439 or FGFGBCHD_00507 or FGFGBCHD_00648 or FGFGBCHD_01174 | -
Pyruvate dehydrogenase | CoA + NAD+ + Pyruvate => Acetyl-CoA + CO2 + NADH | cytosol | 1.2.1.51, 1.2.4.1, 1.8.1.4, 2.3.1.12 | FGFGBCHD_00274 or (FGFGBCHD_00043 and FGFGBCHD_00044 and FGFGBCHD_00045 and FGFGBCHD_00046) | -
Glucose-1-phosphatase | D-Glucose 1-phosphate + H2O => D-Glucose + Phosphate | cytosol | 3.1.3.10 | FGFGBCHD_00095 or FGFGBCHD_00701 | -
Aldose 1-epimerase (glucose) | D-Glucose (glc__bD_c) <=> D-Glucose (glc__D_c) | cytosol | - | FGFGBCHD_01438 | -
GalMr_2 | Alpha D-glucose <=> D-Glucose | cytosol | - | FGFGBCHD_01670 | -
Hexokinase (D-glucose:ATP) | ATP + D-Glucose => ADP + D-Glucose 6-phosphate + H+ | cytosol | 2.7.1.1, 2.7.1.2 | FGFGBCHD_01456 or FGFGBCHD_01780 | -
G6PI2_2 | D-Glucose 6-phosphate <=> Alpha-D-glucose 6 phosphate | cytosol | - | - | -
Glucose-6-phosphate phosphatase | D-Glucose 6-phosphate + H2O => D-Glucose + Phosphate | cytosol | 3.1.3.58, 3.1.3.9 | FGFGBCHD_01204 | -
Glucose-6-phosphate isomerase | D-Glucose 6-phosphate <=> D-Fructose 6-phosphate | cytosol | 5.3.1.9 | FGFGBCHD_02440 | -
Phosphofructokinase | ATP + D-Fructose 6-phosphate => ADP + D-Fructose 1,6-bisphosphate + H+ | cytosol | 2.7.1.11 | FGFGBCHD_01172 | -
Fructose-bisphosphate aldolase | D-Fructose 1,6-bisphosphate <=> Dihydroxyacetone phosphate + Glyceraldehyde 3-phosphate | cytosol | 4.1.2.13 | FGFGBCHD_02250 | -
Triose-phosphate isomerase | Dihydroxyacetone phosphate <=> Glyceraldehyde 3-phosphate | cytosol | 5.3.1.1 | FGFGBCHD_00643 | -
Glyceraldehyde-3-phosphate dehydrogenase | Glyceraldehyde 3-phosphate + NAD+ + Phosphate <=> 3-Phospho-D-glyceroyl phosphate + H+ + NADH | cytosol | 1.2.1.12, 1.2.1.59 | FGFGBCHD_01847 or FGFGBCHD_02112 | -
Phosphoglycerate kinase | 3-Phospho-D-glycerate + ATP <=> 3-Phospho-D-glyceroyl phosphate + ADP | cytosol | 2.7.2.3 | FGFGBCHD_00260 | -
Fructose-bisphosphatase | D-Fructose 1,6-bisphosphate + H2O => D-Fructose 6-phosphate + Phosphate | cytosol | 3.1.3.11 | FGFGBCHD_00272 or FGFGBCHD_00701 | -
Glucose-1-phosphate adenylyltransferase | ATP + D-Glucose 1-phosphate + H+ => ADPglucose + Diphosphate | cytosol | 2.7.7.27 | FGFGBCHD_01638 and FGFGBCHD_01639 | -
Glucokinase/hexokinase (glc-A) | ATP + Alpha D-glucose => ADP + Alpha-D-glucose 6 phosphate + H+ | cytosol | - | FGFGBCHD_01456 | -
Phosphoglycerate mutase | D-Glycerate 2-phosphate <=> 3-Phospho-D-glycerate | cytosol | 5.4.2.1, 5.4.2.11, 5.4.2.12 | FGFGBCHD_00403 or FGFGBCHD_00770 or FGFGBCHD_00970 or FGFGBCHD_00997 or FGFGBCHD_01206 | -

Subsystem: Glycolysis / Gluconeogenesis